262_or_mb1_mdr_rdr_dp_mb2_lib_bz_fix (JorgeAEP/JorgeEspejel_MasterThesis): Fatty acid synthesis
Organism: an organism or community that the file does not name
3 reactions and 3 genes.
The model file names no subsystems; reactions are grouped by the subsystem or pathway that their identifiers have in BiGG, VMH, KEGG or MetaCyc, so a group may be only a fragment of its pathway.

1. B-ketoacyl synthetase (octadecanoate), EC 2.3.1.41
   Acetyl-CoA + 23 H+ + 8 Malonyl CoA + 16 Nicotinamide adenine dinucleotide phosphate - reduced → 8 CO2 + 9 Coenzyme A + 7 H2O + 16 Nicotinamide adenine dinucleotide phosphate + Octadecanoate (n-C18:0)  (cytosol)
   Genes: (HEJEAJ_01107 and HEJEAJ_01486) or (HEJEAJ_00772 and HEJEAJ_01107 and HEJEAJ_01486)

2. B-ketoacyl synthetase (n-C18:1)
   Acetyl-CoA + 22 H+ + 8 Malonyl CoA + 15 Nicotinamide adenine dinucleotide phosphate - reduced → 8 CO2 + 9 Coenzyme A + 7 H2O + 15 Nicotinamide adenine dinucleotide phosphate + Octadecenoate (n-C18:1)  (cytosol)
   Genes: (HEJEAJ_01107 and HEJEAJ_01486) or (HEJEAJ_00772 and HEJEAJ_01107 and HEJEAJ_01486)

3. B-ketoacyl synthetase (n-C16:1)
   Acetyl-CoA + 19 H+ + 7 Malonyl CoA + 13 Nicotinamide adenine dinucleotide phosphate - reduced → 7 CO2 + 8 Coenzyme A + 6 H2O + Hexadecenoate (n-C16:1) + 13 Nicotinamide adenine dinucleotide phosphate  (cytosol)
   Genes: (HEJEAJ_01107 and HEJEAJ_01486) or (HEJEAJ_00772 and HEJEAJ_01107 and HEJEAJ_01486)